A KEGG organism pathway
Organism: kgo
The steps and any description are KEGG's general ones. This genome's genes are matched to them by orthology.

[Reaction sequence 1 (genes listed for only part of it)]
Step 1: L-Aspartate => 4-Phospho-L-aspartate. ATP + L-Aspartate <=> ADP + 4-Phospho-L-aspartate (R00480, EC 2.7.2.4). Catalysed by aspartate kinase: CEW81_10885, CEW81_23285.
Step 2: 4-Phospho-L-aspartate => L-Aspartate 4-semialdehyde. Reaction R02291. No gene is listed for this step.
Step 3: L-Aspartate 4-semialdehyde <=> L-Homoserine. Reaction R01773 or R01775. No gene is listed for this step.
Step 4: L-Homoserine => O-Phospho-L-homoserine. ATP + L-Homoserine <=> ADP + O-Phospho-L-homoserine (R01771, EC 2.7.1.39). Catalysed by homoserine kinase: CEW81_21075.
Step 5: O-Phospho-L-homoserine => L-Threonine. O-Phospho-L-homoserine + H2O <=> L-Threonine + Orthophosphate (R01466, EC 4.2.3.1). Catalysed by threonine synthase: CEW81_21070.

[Reaction sequence 2 (genes listed for only part of it)]
Step 1: Glycine + Lipoylprotein <=> [Protein]-S8-aminomethyldihydrolipoyllysine + CO2 (R03425, EC 1.4.4.2). Catalysed by glycine cleavage system P protein (glycine dehydrogenase): CEW81_04320.
Step 2: [Protein]-S8-aminomethyldihydrolipoyllysine + Tetrahydrofolate => Dihydrolipoylprotein + 5,10-Methylenetetrahydrofolate + Ammonia. Reaction R04125. No gene is listed for this step.
Step 3: Dihydrolipoylprotein => Lipoylprotein. Dihydrolipoylprotein + NAD+ <=> Lipoylprotein + NADH + H+ (R03815, EC 1.8.1.4). Catalysed by dihydrolipoyl dehydrogenase: lpdA (CEW81_20475).
Step 4: From the substrate of step 2: Glycine + Tetrahydrofolate => Ammonia + 5,10-Methylenetetrahydrofolate. Glycine + Tetrahydrofolate + NAD+ <=> 5,10-Methylenetetrahydrofolate + Ammonia + CO2 + NADH + H+ (R01221, EC 1.4.1.27). Catalysed by glycine cleavage system P protein (glycine dehydrogenase): CEW81_04320; dihydrolipoyl dehydrogenase: lpdA; glycine cleavage system H protein: gcvH (CEW81_04315).

[Further reactions]
  L-Aspartate 4-semialdehyde => L-2,4-Diaminobutanoate. L-Glutamate + L-Aspartate 4-semialdehyde <=> 2-Oxoglutarate + L-2,4-Diaminobutanoate (R06977, EC 2.6.1.76). Catalysed by diaminobutyrate-2-oxoglutarate transaminase: CEW81_10890.
  L-Serine => Pyruvate. L-Serine <=> Pyruvate + Ammonia (R00220, EC 4.3.1.17, 4.3.1.19). Catalysed by L-serine dehydratase: CEW81_04970; threonine dehydratase: ilvA (CEW81_24100).
  O-Phospho-L-serine => L-Serine. O-Phospho-L-serine + H2O <=> L-Serine + Orthophosphate (R00582, EC 3.1.3.3). Catalysed by phosphoserine phosphatase: serB (CEW81_21205).
  Glycine <=> L-2-Amino-3-oxobutanoic acid. Acetyl-CoA + Glycine <=> CoA + L-2-Amino-3-oxobutanoic acid (R00371, EC 2.3.1.29). Catalysed by glycine C-acetyltransferase: kbl (CEW81_00940).
  L-Allothreonine => L-2-Amino-3-oxobutanoic acid. L-Allothreonine + NADP+ <=> L-2-Amino-3-oxobutanoic acid + NADPH + H+ (R10851, EC 1.1.1.381). Catalysed by 3-hydroxy acid dehydrogenase / malonic semialdehyde reductase: CEW81_11890.
  L-Threonine => 2-Oxobutanoate. L-Threonine <=> 2-Oxobutanoate + Ammonia (R00996, EC 4.3.1.19). Catalysed by threonine dehydratase: ilvA.
  D-Serine <=> Pyruvate. D-Serine <=> Pyruvate + Ammonia (R00221, EC 4.3.1.18). Catalysed by D-serine dehydratase: CEW81_20900.
  L-Serine => Phosphatidylserine. CDP-diacylglycerol + L-Serine <=> CMP + Phosphatidylserine (R01800, EC 2.7.8.8). Catalysed by CDP-diacylglycerol---serine O-phosphatidyltransferase: pssA (CEW81_05715).
  L-Serine => L-Tryptophan. L-Serine + Indoleglycerol phosphate <=> L-Tryptophan + D-Glyceraldehyde 3-phosphate + H2O (R02722, EC 4.2.1.20). Catalysed by tryptophan synthase beta chain: trpB (CEW81_13965).
  D-Glycerate <=> Hydroxypyruvate. D-Glycerate + NAD+ <=> Hydroxypyruvate + NADH + H+ (R01388, EC 1.1.1.81). Catalysed by glyoxylate/hydroxypyruvate/2-ketogluconate reductase: CEW81_01205.
  D-Glycerate <=> Hydroxypyruvate. D-Glycerate + NADP+ <=> Hydroxypyruvate + NADPH + H+ (R01392, EC 1.1.1.79, 1.1.1.81). Catalysed by glyoxylate/hydroxypyruvate/2-ketogluconate reductase: CEW81_01205.
  2-Phospho-D-glycerate <=> 3-Phospho-D-glycerate (R01518, EC 5.4.2.11). Catalysed by 2,3-bisphosphoglycerate-dependent phosphoglycerate mutase: gpmA (CEW81_17215).

[Compounds on the reference map, across all species]
CO2; Ammonia; Pyruvate; Glycine; Glyoxylate; L-Aspartate; L-Serine; L-Tryptophan; L-Cysteine; Tetrahydrofolate; 2-Oxobutanoate; Choline; 5,10-Methylenetetrahydrofolate; Hydroxypyruvate; L-Threonine; 3-Phospho-D-glycerate; Sarcosine; D-Glycerate; L-Homoserine; Creatine; 5-Aminolevulinate; L-Aspartate 4-semialdehyde; Methylglyoxal; Betaine aldehyde; Guanidinoacetate; 2-Phospho-D-glycerate; Betaine; D-Serine; 1,3-Diaminopropane; O-Phospho-L-serine; N,N-Dimethylglycine; O-Phospho-L-homoserine; [Protein]-S8-aminomethyldihydrolipoyllysine; Aminoacetone; Lipoylprotein; L-Cystathionine; Phosphatidylserine; Dihydrolipoylprotein; 4-Phospho-L-aspartate; (R)-1-Aminopropan-2-ol; 3-Phosphonooxypyruvate; L-2,4-Diaminobutanoate; L-2-Amino-3-oxobutanoic acid; L-Allothreonine; Ectoine; N(gamma)-Acetyldiaminobutyrate; 5-Hydroxyectoine; N(alpha)-Acetyl-L-2,4-diaminobutyrate

Name of this pathway: Glycine, serine and threonine metabolism - kgo
KEGG pathway kgo00260
Class: Metabolism > Amino acid metabolism

Serine is derived from 3-phospho-D-glycerate, an intermediate of glycolysis, and glycine is derived from serine. Threonine is an essential amino acid, which animals cannot synthesize. In bacteria and plants, threonine is derived from aspartate.

[Related pathways]
  Glycolysis / Gluconeogenesis; Citrate cycle (TCA cycle); Purine metabolism; Alanine, aspartate and glutamate metabolism; Cysteine and methionine metabolism; Valine, leucine and isoleucine biosynthesis; Lysine biosynthesis; Arginine and proline metabolism; D-Amino acid metabolism; Glycerophospholipid metabolism; Sphingolipid metabolism; Pyruvate metabolism; Glyoxylate and dicarboxylate metabolism; Propanoate metabolism; Methane metabolism; Porphyrin metabolism; Sulfur metabolism
